One subsystem of AGORA2 Staphylococcus aureus subsp aureus CGS00, a genome-scale metabolic model of Staphylococcus aureus subsp aureus CGS00, version 2.01: 9 reactions and 8 genes.

1. acetyl-CoA C-acyltransferase (butanoyl-CoA) (r), EC 2.3.1.16
   Acetyl-CoA + Butanoyl-CoA ⇌ 3-Oxohexanoyl-CoA + CoA  (cytosol)
   Genes: (CGSSA00_RS20380 or CGSSA00_RS24195 or CGSSA00_RS21025) or (CGSSA00_RS24195 or CGSSA00_RS21025)

2. acetyl-CoA C-acyltransferase (hexanoyl-CoA) (r), EC 2.3.1.16
   Acetyl-CoA + Hexanoyl-CoA (n-C6:0CoA) ⇌ 3-Oxooctanoyl-CoA + CoA  (cytosol)
   Genes: CGSSA00_RS21025 or CGSSA00_RS24195 or CGSSA00_RS20380

3. acetyl-CoA C-acyltransferase (octanoyl-CoA) (r), EC 2.3.1.16
   Acetyl-CoA + Octanoyl-CoA (n-C8:0CoA) ⇌ 3-Oxodecanoyl-CoA + CoA  (cytosol)
   Genes: CGSSA00_RS21025 or CGSSA00_RS24195 or CGSSA00_RS20380

4. acetyl-CoA C-acyltransferase (decanoyl-CoA) (r), EC 2.3.1.16
   Acetyl-CoA + Decanoyl-CoA (n-C10:0CoA) ⇌ 3-Oxododecanoyl-CoA + CoA  (cytosol)
   Genes: CGSSA00_RS24195 or CGSSA00_RS20380 or CGSSA00_RS21025

5. acetyl-CoA C-acyltransferase (dodecanoyl-CoA) (r), EC 2.3.1.16
   Acetyl-CoA + Dodecanoyl-CoA (n-C12:0CoA) ⇌ 3-Oxotetradecanoyl-CoA + CoA  (cytosol)
   Genes: CGSSA00_RS21025 or CGSSA00_RS24195 or CGSSA00_RS20380

6. acetyl-CoA C-acyltransferase (tetradecanoyl-CoA) (r), EC 2.3.1.16
   Acetyl-CoA + Tetradecanoyl-CoA (n-C14:0CoA) ⇌ 3-oxopalmitoyl-CoA(4-) + CoA  (cytosol)
   Genes: CGSSA00_RS21025 or CGSSA00_RS24195 or CGSSA00_RS20380

7. Acetyl Coenzyme A Carboxylase, EC 6.4.1.2
   Acetyl-CoA + ATP + Bicarbonate → ADP + H+ + Malonyl-CoA + phosphate  (cytosol)
   Genes: CGSSA00_RS16245 or CGSSA00_RS16250

8. Malonyl Coenzyme A-Acp Transacylase, EC 2.3.1.85
   acyl carrier protein + Malonyl-CoA ⇌ CoA + Malonyl-[acyl-carrier protein]  (cytosol)
   Genes: CGSSA00_RS22865

9. Acetyl Coenzyme A Acp Transacylase, EC 2.3.1.38
   acyl carrier protein + Acetyl-CoA ⇌ Acetyl-ACP + CoA  (cytosol)
   Genes: CGSSA00_RS22455 and CGSSA00_RS22460

Genes: CGSSA00_RS20380, CGSSA00_RS24195, CGSSA00_RS21025, CGSSA00_RS16245, CGSSA00_RS16250, CGSSA00_RS22455, CGSSA00_RS22460, CGSSA00_RS22865

Subsystem: Fatty acid oxidation